Biosynthesis of cofactors - Rhodothermus marinus SG0.5JP17-172 (part 2 of 2)
KEGG pathway rmg01240
Organism: Rhodothermus marinus SG0.5JP17-172 (Prokaryotes > Bacteria > Rhodothermota > Rhodothermus)
The steps and any description are KEGG's general ones. This genome's genes are matched to them by orthology.

Siroheme biosynthesis, glutamyl-tRNA => siroheme (module M00846, partly present)
1. L-Glutamyl-tRNA(Glu) => (S)-4-Amino-5-oxopentanoate. Reaction R04109 (Rhom172_0973), as in step 2 of module M00121.
2. (S)-4-Amino-5-oxopentanoate => 5-Aminolevulinate. Reaction R02272 (Rhom172_1614), as in step 3 of module M00121.
3. 5-Aminolevulinate => Porphobilinogen. Reaction R00036 (Rhom172_2076), as in step 4 of module M00121.
4. Porphobilinogen => Hydroxymethylbilane. Reaction R00084 (Rhom172_0974), as in step 5 of module M00121.
5. Hydroxymethylbilane => Uroporphyrinogen III. Reaction R03165 (Rhom172_0975), as in step 6 of module M00121.
6. Uroporphyrinogen III => Precorrin 2. 2 S-Adenosyl-L-methionine + Uroporphyrinogen III <=> 2 S-Adenosyl-L-homocysteine + Precorrin 2 (R03194, EC 2.1.1.107). Catalysed by uroporphyrin-III C-methyltransferase: Rhom172_1118.
7. Precorrin 2 => Sirohydrochlorin. Precorrin 2 + NAD+ <=> Sirohydrochlorin + NADH + H+ (R03947, EC 1.3.1.76). Catalysed by precorrin-2 dehydrogenase: Rhom172_1117.
8. Sirohydrochlorin => Siroheme. Reaction R02864. No gene is listed for this step.

Thiamine biosynthesis, prokaryotes, AIR (+ DXP/glycine) => TMP/TPP (module M00895, partly present)
1. Sulfur-carrier protein => Adenylyl-[sulfur-carrier protein]. Reaction R07459. No gene is listed for this step.
2. Adenylyl-[sulfur-carrier protein] => Thiocarboxy-[sulfur-carrier protein]. [Enzyme]-S-sulfanylcysteine + Adenylyl-[sulfur-carrier protein] + Reduced acceptor <=> AMP + Thiocarboxy-[sulfur-carrier protein] + [Enzyme]-cysteine + Acceptor (R07461, EC 2.8.1.4). Catalysed by tRNA uracil 4-sulfurtransferase: Rhom172_0591.
3. New starting compound: Glycine => Iminoglycine. Glycine + Oxygen <=> Iminoglycine + Hydrogen peroxide (R07463, EC 1.4.3.19). Catalysed by glycine oxidase: Rhom172_0773.
4. 1-Deoxy-D-xylulose 5-phosphate + Iminoglycine + Thiocarboxy-[sulfur-carrier protein] => 2-[(2R,5Z)-2-Carboxy-4-methylthiazol-5(2H)-ylidene]ethyl phosphate. 1-Deoxy-D-xylulose 5-phosphate + Iminoglycine + Thiocarboxy-[sulfur-carrier protein] <=> 2-[(2R,5Z)-2-Carboxy-4-methylthiazol-5(2H)-ylidene]ethyl phosphate + Sulfur-carrier protein + 2 H2O (R10247, EC 2.8.1.10). Catalysed by thiazole synthase: Rhom172_0775.
5. 2-[(2R,5Z)-2-Carboxy-4-methylthiazol-5(2H)-ylidene]ethyl phosphate => 2-(2-Carboxy-4-methylthiazol-5-yl)ethyl phosphate. Reaction R09977. No gene is listed for this step.
6. New starting compound: Aminoimidazole ribotide => 4-Amino-2-methyl-5-(phosphooxymethyl)pyrimidine. Aminoimidazole ribotide + S-Adenosyl-L-methionine <=> 4-Amino-2-methyl-5-(phosphooxymethyl)pyrimidine + 5'-Deoxyadenosine + L-Methionine + Formate + CO (R03472, EC 4.1.99.17). Catalysed by phosphomethylpyrimidine synthase: Rhom172_0075.
7. 4-Amino-2-methyl-5-(phosphooxymethyl)pyrimidine => 4-Amino-5-hydroxymethyl-2-methylpyrimidine diphosphate. ATP + 4-Amino-2-methyl-5-(phosphooxymethyl)pyrimidine <=> ADP + 4-Amino-5-hydroxymethyl-2-methylpyrimidine diphosphate (R04509, EC 2.7.4.7). Catalysed by hydroxymethylpyrimidine/phosphomethylpyrimidine kinase: Rhom172_0777.
8. 4-Amino-5-hydroxymethyl-2-methylpyrimidine diphosphate + 2-(2-Carboxy-4-methylthiazol-5-yl)ethyl phosphate => Thiamin monophosphate. 4-Amino-5-hydroxymethyl-2-methylpyrimidine diphosphate + 2-(2-Carboxy-4-methylthiazol-5-yl)ethyl phosphate <=> Thiamin monophosphate + Diphosphate + CO2 (R10712, EC 2.5.1.3). Catalysed by thiamine-phosphate pyrophosphorylase: Rhom172_0776, Rhom172_1072.
9. Thiamin monophosphate => Thiamin diphosphate. ATP + Thiamin monophosphate <=> ADP + Thiamin diphosphate (R00617, EC 2.7.4.16). Catalysed by thiamine-monophosphate kinase: Rhom172_0810.

De novo pyrimidine biosynthesis, glutamine (+ PRPP) => UMP (module M00051, partly present)
1. L-Glutamine => Carbamoyl phosphate. 2 ATP + L-Glutamine + HCO3- + H2O <=> 2 ADP + Orthophosphate + L-Glutamate + Carbamoyl phosphate (R00575, EC 6.3.5.5). Catalysed by carbamoyl-phosphate synthase large subunit: Rhom172_0863; carbamoyl-phosphate synthase small subunit: Rhom172_0862.
2. Carbamoyl phosphate => N-Carbamoyl-L-aspartate. Carbamoyl phosphate + L-Aspartate <=> Orthophosphate + N-Carbamoyl-L-aspartate (R01397, EC 2.1.3.2). Catalysed by aspartate carbamoyltransferase catalytic subunit: Rhom172_2159.
3. N-Carbamoyl-L-aspartate => (S)-Dihydroorotate. (S)-Dihydroorotate + H2O <=> N-Carbamoyl-L-aspartate (R01993, EC 3.5.2.3). Catalysed by dihydroorotase: Rhom172_1869.
4. (S)-Dihydroorotate => Orotate. (S)-Dihydroorotate + Quinone <=> Orotate + Hydroquinone (R01868, EC 1.3.5.2). Catalysed by dihydroorotate dehydrogenase: Rhom172_2254.
5. Orotate + 5-Phospho-alpha-D-ribose 1-diphosphate => Orotidine 5'-phosphate. Orotidine 5'-phosphate + Diphosphate <=> Orotate + 5-Phospho-alpha-D-ribose 1-diphosphate (R01870, EC 2.4.2.10). Catalysed by orotate phosphoribosyltransferase: Rhom172_0124, Rhom172_0693.
6. Orotidine 5'-phosphate => UMP. Orotidine 5'-phosphate <=> UMP + CO2 (R00965, EC 4.1.1.23). Catalysed by orotidine-5'-phosphate decarboxylase: Rhom172_0889.

Pimeloyl-ACP biosynthesis, BioC-BioH pathway, malonyl-ACP => pimeloyl-ACP (module M00572, partly present)
1. Malonyl-[acyl-carrier protein] => Malonyl-[acp] methyl ester. Reaction R09543. No gene is listed for this step.
2. Malonyl-[acp] methyl ester => 3-Ketoglutaryl-[acp] methyl ester. Malonyl-[acp] methyl ester + Malonyl-[acyl-carrier protein] <=> 3-Ketoglutaryl-[acp] methyl ester + CO2 + Acyl-carrier protein (R10115, EC 2.3.1.179). Catalysed by 3-oxoacyl-[acyl-carrier-protein] synthase II: Rhom172_2559, Rhom172_2705.
3. 3-Ketoglutaryl-[acp] methyl ester => 3-Hydroxyglutaryl-[acp] methyl ester. 3-Ketoglutaryl-[acp] methyl ester + NADPH + H+ <=> 3-Hydroxyglutaryl-[acp] methyl ester + NADP+ (R10116, EC 1.1.1.100). Catalysed by 3-oxoacyl-[acyl-carrier protein] reductase: Rhom172_0735, Rhom172_2066, Rhom172_2450, Rhom172_2626, Rhom172_2815.
4. 3-Hydroxyglutaryl-[acp] methyl ester => Enoylglutaryl-[acp] methyl ester. Reaction R10117. No gene is listed for this step.
5. Enoylglutaryl-[acp] methyl ester => Glutaryl-[acp] methyl ester. Enoylglutaryl-[acp] methyl ester + NADPH + H+ <=> Glutaryl-[acp] methyl ester + NADP+ (R10118, EC 1.3.1.10). Catalysed by enoyl-[acyl-carrier protein] reductase I: Rhom172_0384.
6. Glutaryl-[acp] methyl ester => 3-Ketopimeloyl-[acp] methyl ester. Glutaryl-[acp] methyl ester + Malonyl-[acyl-carrier protein] <=> 3-Ketopimeloyl-[acp] methyl ester + CO2 + Acyl-carrier protein (R10119, EC 2.3.1.179). Catalysed by 3-oxoacyl-[acyl-carrier-protein] synthase II: Rhom172_2559, Rhom172_2705.
7. 3-Ketopimeloyl-[acp] methyl ester => 3-Hydroxypimeloyl-[acp] methyl ester. 3-Ketopimeloyl-[acp] methyl ester + NADPH + H+ <=> 3-Hydroxypimeloyl-[acp] methyl ester + NADP+ (R10120, EC 1.1.1.100). Catalysed by 3-oxoacyl-[acyl-carrier protein] reductase: Rhom172_0735, Rhom172_2066, Rhom172_2450, Rhom172_2626, Rhom172_2815.
8. 3-Hydroxypimeloyl-[acp] methyl ester => Enoylpimeloyl-[acp] methyl ester. Reaction R10121. No gene is listed for this step.
9. Enoylpimeloyl-[acp] methyl ester => Pimeloyl-[acyl-carrier protein] methyl ester. Enoylpimeloyl-[acp] methyl ester + NADPH + H+ <=> Pimeloyl-[acyl-carrier protein] methyl ester + NADP+ (R10122, EC 1.3.1.10). Catalysed by enoyl-[acyl-carrier protein] reductase I: Rhom172_0384.
10. Pimeloyl-[acyl-carrier protein] methyl ester => Pimeloyl-[acyl-carrier protein]. Reaction R09725. No gene is listed for this step.

Pantothenate biosynthesis, valine/L-aspartate => pantothenate (module M00119, partly present)
1. L-Valine <=> 3-Methyl-2-oxobutanoic acid. L-Valine + 2-Oxoglutarate <=> 3-Methyl-2-oxobutanoic acid + L-Glutamate (R01214, EC 2.6.1.42). Catalysed by branched-chain amino acid aminotransferase: Rhom172_2694.
2. 3-Methyl-2-oxobutanoic acid => 2-Dehydropantoate. 5,10-Methylenetetrahydrofolate + 3-Methyl-2-oxobutanoic acid + H2O <=> Tetrahydrofolate + 2-Dehydropantoate (R01226, EC 2.1.2.11). Catalysed by 3-methyl-2-oxobutanoate hydroxymethyltransferase: Rhom172_0909.
3. 2-Dehydropantoate => (R)-Pantoate. Reaction R02472. No gene is listed for this step.
4. New starting compound: L-Aspartate => beta-Alanine. L-Aspartate <=> beta-Alanine + CO2 (R00489, EC 4.1.1.11). Catalysed by aspartate 1-decarboxylase: Rhom172_2131.
5. (R)-Pantoate + beta-Alanine => Pantothenate. ATP + (R)-Pantoate + beta-Alanine <=> AMP + Diphosphate + Pantothenate (R02473, EC 6.3.2.1). Catalysed by pantoate--beta-alanine ligase: Rhom172_2132.

Pyridoxal phosphate biosynthesis, erythrose-4P => pyridoxal-P (module M00124, partly present)
1. D-Erythrose 4-phosphate <=> 4-Phospho-D-erythronate. Reaction R01825. No gene is listed for this step.
2. 4-Phospho-D-erythronate <=> 2-Oxo-3-hydroxy-4-phosphobutanoate. 4-Phospho-D-erythronate + NAD+ <=> 2-Oxo-3-hydroxy-4-phosphobutanoate + NADH + H+ (R04210, EC 1.1.1.290). Catalysed by erythronate-4-phosphate dehydrogenase: Rhom172_0233.
3. 2-Oxo-3-hydroxy-4-phosphobutanoate <=> O-Phospho-4-hydroxy-L-threonine. O-Phospho-4-hydroxy-L-threonine + 2-Oxoglutarate <=> 2-Oxo-3-hydroxy-4-phosphobutanoate + L-Glutamate (R05085, EC 2.6.1.52). Catalysed by phosphoserine aminotransferase: Rhom172_0701.
4. O-Phospho-4-hydroxy-L-threonine => 2-Amino-3-oxo-4-phosphonooxybutyrate. Reaction R05681. No gene is listed for this step.
5. 2-Amino-3-oxo-4-phosphonooxybutyrate => 3-Amino-2-oxopropyl phosphate. Reaction R07406. No gene is listed for this step.
6. 3-Amino-2-oxopropyl phosphate => Pyridoxine phosphate. 3-Amino-2-oxopropyl phosphate + 1-Deoxy-D-xylulose 5-phosphate <=> Pyridoxine phosphate + Orthophosphate + 2 H2O (R05838, EC 2.6.99.2). Catalysed by pyridoxine 5-phosphate synthase: Rhom172_0235.
7. Pyridoxine phosphate => Pyridoxal phosphate. Pyridoxine phosphate + Oxygen <=> Hydrogen peroxide + Pyridoxal phosphate (R00278, EC 1.4.3.5). Catalysed by pyridoxamine 5'-phosphate oxidase: Rhom172_0168.

C1-unit interconversion, prokaryotes (module M00140, partly present)
1. Tetrahydrofolate => 5,10-Methylenetetrahydrofolate. 5,10-Methylenetetrahydrofolate + Glycine + H2O <=> Tetrahydrofolate + L-Serine (R00945, EC 2.1.2.1). Catalysed by glycine hydroxymethyltransferase: Rhom172_0125.
2. 5,10-Methylenetetrahydrofolate <=> 5,10-Methenyltetrahydrofolate. 5,10-Methylenetetrahydrofolate + NADP+ <=> 5,10-Methenyltetrahydrofolate + NADPH (R01220, EC 1.5.1.5). Catalysed by methylenetetrahydrofolate dehydrogenase (NADP+) / methenyltetrahydrofolate cyclohydrolase: Rhom172_1914.
3. 5,10-Methenyltetrahydrofolate <=> 10-Formyltetrahydrofolate. 5,10-Methenyltetrahydrofolate + H2O <=> 10-Formyltetrahydrofolate + H+ (R01655, EC 3.5.4.9). Catalysed by methylenetetrahydrofolate dehydrogenase (NADP+) / methenyltetrahydrofolate cyclohydrolase: Rhom172_1914.
4. 10-Formyltetrahydrofolate => Tetrahydrofolate. Reaction R00943. No gene is listed for this step.

Further reactions
2-Methoxy-6-all-trans-polyprenyl-1,4-benzoquinol => 5-Methoxy-2-methyl-3-(all-trans-polyprenyl)benzene-1,4-diol. S-Adenosyl-L-methionine + 2-Methoxy-6-all-trans-polyprenyl-1,4-benzoquinol <=> S-Adenosyl-L-homocysteine + 5-Methoxy-2-methyl-3-(all-trans-polyprenyl)benzene-1,4-diol (R09737, EC 2.1.1.201). Catalysed by demethylmenaquinone methyltransferase / 2-methoxy-6-polyprenyl-1,4-benzoquinol methylase: Rhom172_2330.
Cob(II)yrinate a,c diamide => Adenosyl cobyrinate a,c diamide. 2 ATP + 2 Cob(II)yrinate a,c diamide + [Reduced NADPH---hemoprotein reductase] <=> 2 Triphosphate + 2 Adenosyl cobyrinate a,c diamide + [Oxidized NADPH---hemoprotein reductase] (R12184, EC 2.5.1.17). Catalysed by cob(I)alamin adenosyltransferase: Rhom172_1199.
UDP-glucose => UDP-glucuronate. UDP-glucose + H2O + 2 NAD+ <=> UDP-glucuronate + 2 NADH + 2 H+ (R00286, EC 1.1.1.22). Catalysed by UDPglucose 6-dehydrogenase: Rhom172_1814.
beta-D-Glucuronoside => D-Glucuronate. H2O + beta-D-Glucuronoside <=> D-Glucuronate + Alcohol (R01478, EC 3.2.1.31). Catalysed by beta-glucuronidase: Rhom172_1626.
Thiamin monophosphate => Thiamine. Thiamin monophosphate + H2O <=> Thiamine + Orthophosphate (R02135, EC 3.1.3.1). Catalysed by alkaline phosphatase: Rhom172_0522, Rhom172_1284.
Chorismate => 3-[(1-Carboxyvinyl)oxy]benzoate. Chorismate <=> 3-[(1-Carboxyvinyl)oxy]benzoate + H2O (R10666, EC 4.2.1.151). Catalysed by chorismate dehydratase: Rhom172_1846.
Phosphoenolpyruvate => (2R)-O-Phospho-3-sulfolactate. (2R)-O-Phospho-3-sulfolactate <=> Sulfite + Phosphoenolpyruvate (R07476, EC 4.4.1.19). Catalysed by phosphosulfolactate synthase: Rhom172_0022.
(2R)-O-Phospho-3-sulfolactate => (2R)-3-Sulfolactate. (2R)-O-Phospho-3-sulfolactate + H2O <=> (2R)-3-Sulfolactate + Orthophosphate (R05789, EC 3.1.3.71). Catalysed by 2-phosphosulfolactate phosphatase: Rhom172_1761.
3-Aminopropanal => beta-Alanine. 3-Aminopropanal + NAD+ + H2O <=> beta-Alanine + NADH + H+ (R00904, EC 1.2.1.3). Catalysed by aldehyde dehydrogenase (NAD+): Rhom172_2061.
8-Amino-7-(carboxyamino)nonanoate => Dethiobiotin. 8-Amino-7-(carboxyamino)nonanoate + ATP <=> Dethiobiotin + ADP + Orthophosphate (R12934, EC 6.3.3.3). Catalysed by dethiobiotin synthetase: Rhom172_0101.
Chorismate => 4-Amino-4-deoxychorismate. Chorismate + L-Glutamine <=> 4-Amino-4-deoxychorismate + L-Glutamate (R01716, EC 2.6.1.85). Catalysed by para-aminobenzoate synthetase / 4-amino-4-deoxychorismate lyase: Rhom172_0758.
4-Amino-4-deoxychorismate => 4-Aminobenzoate. 4-Amino-4-deoxychorismate <=> 4-Aminobenzoate + Pyruvate (R05553, EC 4.1.3.38). Catalysed by para-aminobenzoate synthetase / 4-amino-4-deoxychorismate lyase: Rhom172_0758.
Phylloquinone => Phylloquinol. Phylloquinone + NADH + H+ <=> Phylloquinol + NAD+ (R03816, EC 1.6.5.2). Catalysed by NAD(P)H dehydrogenase (quinone): Rhom172_0394; NAD(P)H dehydrogenase (quinone): Rhom172_2379.
Heme => Heme O. Heme + H2O + trans,trans-Farnesyl diphosphate <=> Heme O + Diphosphate (R07411, EC 2.5.1.141). Catalysed by heme o synthase: Rhom172_1743.
Heme O => Heme A. Heme O + H2O + 2 Acceptor <=> Heme A + 2 Reduced acceptor (R07412, EC 1.17.99.9). Catalysed by heme a synthase: Rhom172_1742.
GTP => 7,8-Dihydroneopterin 3'-triphosphate. GTP + H2O <=> 7,8-Dihydroneopterin 3'-triphosphate + Formate (R00424, EC 3.5.4.16). Catalysed by GTP cyclohydrolase IA: Rhom172_0175.
7,8-Dihydroneopterin 3'-triphosphate => 6-Pyruvoyltetrahydropterin. 7,8-Dihydroneopterin 3'-triphosphate <=> 6-Pyruvoyltetrahydropterin + Triphosphate (R04286, EC 4.2.3.12). Catalysed by 6-pyruvoyltetrahydropterin/6-carboxytetrahydropterin synthase: Rhom172_0174, Rhom172_0302.
4-Methyl-5-(2-phosphooxyethyl)thiazole + 4-Amino-5-hydroxymethyl-2-methylpyrimidine diphosphate => Thiamin monophosphate. 4-Amino-5-hydroxymethyl-2-methylpyrimidine diphosphate + 4-Methyl-5-(2-phosphooxyethyl)thiazole <=> Diphosphate + Thiamin monophosphate (R03223, EC 2.5.1.3). Catalysed by thiamine-phosphate pyrophosphorylase: Rhom172_0776, Rhom172_1072.
Menaquinone => Menaquinol. Menaquinone + H+ + NADH <=> Menaquinol + NAD+ (R02964, EC 1.6.5.2). Catalysed by NAD(P)H dehydrogenase (quinone): Rhom172_0394; NAD(P)H dehydrogenase (quinone): Rhom172_2379.
NAD+ => NADP+. ATP + NAD+ <=> ADP + NADP+ (R00104, EC 2.7.1.23). Catalysed by NAD+ kinase: Rhom172_1586.
Dihydrofolate <=> Folate. Dihydrofolate + NAD+ <=> Folate + NADH + H+ (R02235, EC 1.5.1.3). Catalysed by dihydrofolate reductase: Rhom172_0333.
Folate => Tetrahydrofolate. Tetrahydrofolate + 2 NAD+ <=> Folate + 2 NADH + 2 H+ (R00937, EC 1.5.1.3). Catalysed by dihydrofolate reductase: Rhom172_0333.
Tetrahydrofolate <=> THF-L-glutamate. ATP + Tetrahydrofolate + L-Glutamate <=> ADP + Orthophosphate + THF-L-glutamate (R00942, EC 6.3.2.17). Catalysed by dihydrofolate synthase / folylpolyglutamate synthase: Rhom172_2308.
Folate => Tetrahydrofolate. Tetrahydrofolate + 2 NADP+ <=> Folate + 2 NADPH + 2 H+ (R00940, EC 1.5.1.3). Catalysed by dihydrofolate reductase: Rhom172_0333.
Dihydrofolate <=> Folate. Dihydrofolate + NADP+ <=> Folate + NADPH + H+ (R02236, EC 1.5.1.3). Catalysed by dihydrofolate reductase: Rhom172_0333.
Thiamine => 5-(2-Hydroxyethyl)-4-methylthiazole + 4-Amino-5-hydroxymethyl-2-methylpyrimidine. Thiamine + H2O <=> 4-Amino-5-hydroxymethyl-2-methylpyrimidine + 5-(2-Hydroxyethyl)-4-methylthiazole + H+ (R02133, EC 3.5.99.2). Catalysed by thiaminase (transcriptional activator TenA): Rhom172_0147, Rhom172_2465.
4-Amino-5-hydroxymethyl-2-methylpyrimidine => 4-Amino-2-methyl-5-(phosphooxymethyl)pyrimidine. ATP + 4-Amino-5-hydroxymethyl-2-methylpyrimidine <=> ADP + 4-Amino-2-methyl-5-(phosphooxymethyl)pyrimidine (R03471, EC 2.7.1.49). Catalysed by hydroxymethylpyrimidine/phosphomethylpyrimidine kinase: Rhom172_0777.
Enzyme N6-(dihydrolipoyl)lysine <=> Enzyme N6-(lipoyl)lysine. Enzyme N6-(dihydrolipoyl)lysine + NAD+ <=> Enzyme N6-(lipoyl)lysine + NADH + H+ (R07618, EC 1.8.1.4). Catalysed by dihydrolipoyl dehydrogenase: Rhom172_0892.
L-Methionine => S-Adenosyl-L-methionine. Orthophosphate + Diphosphate + S-Adenosyl-L-methionine <=> ATP + L-Methionine + H2O (R00177, EC 2.5.1.6). Catalysed by S-adenosylmethionine synthetase: Rhom172_2703.
Nicotinamide => Nicotinate. Nicotinamide + H2O <=> Nicotinate + Ammonia (R01268, EC 3.5.1.19). Catalysed by nicotinamidase/pyrazinamidase: Rhom172_2060.
Nicotinate => Nicotinate D-ribonucleotide. Nicotinate D-ribonucleotide + Diphosphate + ADP + Orthophosphate <=> Nicotinate + 5-Phospho-alpha-D-ribose 1-diphosphate + ATP + H2O + H+ (R01724, EC 6.3.4.21). Catalysed by nicotinate phosphoribosyltransferase: Rhom172_0177.
Cob(I)alamin => Cobamide coenzyme. ATP + Cob(I)alamin <=> Triphosphate + Cobamide coenzyme (R01492, EC 2.5.1.17). Catalysed by cob(I)alamin adenosyltransferase: Rhom172_1199.
L-Cysteine => [Enzyme]-S-sulfanylcysteine. [Enzyme]-cysteine + L-Cysteine <=> [Enzyme]-S-sulfanylcysteine + L-Alanine (R07460, EC 2.8.1.7). Catalysed by cysteine desulfurase: Rhom172_1259, Rhom172_2166.
7,8-Dihydrobiopterin => Tetrahydrobiopterin. Tetrahydrobiopterin + NADP+ <=> 7,8-Dihydrobiopterin + NADPH + H+ (R11765, EC 1.5.1.3). Catalysed by dihydrofolate reductase: Rhom172_0333.
THF-polyglutamate <=> THF-polyglutamate. ATP + THF-polyglutamate(n) + L-Glutamate <=> ADP + Orthophosphate + THF-polyglutamate(n+1) (R04241, EC 6.3.2.17). Catalysed by dihydrofolate synthase / folylpolyglutamate synthase: Rhom172_2308.

Modules complete in this genome
Tetrahydrofolate biosynthesis, GTP => THF (M00126)
Adenine ribonucleotide biosynthesis, IMP => ADP,ATP (M00049)
Pyrimidine ribonucleotide biosynthesis, UMP => UDP/UTP,CDP/CTP (M00052)
NAD biosynthesis, aspartate => quinolinate => NAD (M00115)
Coenzyme A biosynthesis, pantothenate => CoA (M00120)
Heme biosynthesis, plants and bacteria, glutamate => heme (M00121)
Biotin biosynthesis, pimeloyl-ACP/CoA => biotin (M00123)
Lipoic acid biosynthesis, plants and bacteria, octanoyl-ACP => dihydrolipoyl-E2/H (M00881)
Molybdenum cofactor biosynthesis, GTP => molybdenum cofactor (M00880)
